One subsystem of The Consensus Genome-Scale Metabolic Model of Yeast (hongzhonglu/digital_cell_course), a genome-scale metabolic model of Saccharomyces cerevisiae S288C: 11 reactions and 9 genes.

reaction | equation | compartment | EC | gene rule | PMID
4-amino-4-deoxychorismate synthase | chorismate + L-glutamine → 4-amino-4-deoxychorismate + L-glutamate | cytoplasm | 2.6.1.85 | ABZ1 | -
4-aminobenzoate synthase | 4-amino-4-deoxychorismate → 4-aminobenzoate + H+ + pyruvate | cytoplasm | 4.1.3.38 | ABZ2 | -
dihydrofolate synthase | 7,8-dihydropteroate + ATP + L-glutamate → ADP + dihydrofolic acid + H+ + phosphate | cytoplasm | 6.3.2.12 | FOL3 | 11731153
dihydrofolate reductase | dihydrofolic acid + H+ + NADPH → NADP(+) + THF | cytoplasm | 1.5.1.3 | DFR1 | -
dihydroneopterin aldolase | 7,8-dihydroneopterin → 2-amino-6-(hydroxymethyl)-7,8-dihydropteridin-4-ol + glycolaldehyde | mitochondrion | 2.5.1.15, 2.7.6.3, 4.1.2.25 | FOL1 | -
dihydropteroate synthase | 2-amino-6-(hydroxymethyl)-7,8-dihydropteridin-4-ol + 4-aminobenzoate → 7,8-dihydropteroate + H2O | mitochondrion | 2.5.1.15, 2.7.6.3, 4.1.2.25 | FOL1 | -
GTP cyclohydrolase I | GTP + H2O → 7,8-dihydroneopterin 3'-triphosphate + formate + H+ | cytoplasm | 3.5.4.16 | FOL2 | -
alkaline phosphatase (dihydroneopterin) | 7,8-dihydroneopterin 3'-triphosphate + 3 H2O → 7,8-dihydroneopterin + 2 H+ + 3 phosphate | cytoplasm | 3.1.3.1, 3.1.3.54, 3.1.7.6 | PHO8 | -
dihydroneopterin triphosphate pyrophosphatase | 7,8-dihydroneopterin 3'-triphosphate + H2O → 7,8-dihydroneopterin 3'-phosphate + diphosphate + H+ | cytoplasm | - | - | -
dihydroneopterin monophosphate dephosphorylase | 7,8-dihydroneopterin 3'-phosphate + H2O → 7,8-dihydroneopterin + phosphate | cytoplasm | 3.6.-.- | GET3 | -
4a-hydroxytetrahydrobiopterin hydro-lyase | 4a-Hydroxytetrahydrobiopterin ⇌ H2O + Dihydrobiopterin | mitochondrion | 4.2.1.96 | MCO14 | -

Subsystem: Folate biosynthesis